Selenocompound metabolism in Streptococcus pyogenes STAB902
Subsystem of 1437007.3 (emmamglass/PATHGENN), a genome-scale metabolic model of Streptococcus pyogenes STAB902. It holds 5 reactions and 13 genes.
The model file names no subsystems; reactions are grouped by the subsystem or pathway that their identifiers have in BiGG, VMH, KEGG or MetaCyc, so a group may be only a fragment of its pathway.
Identifiers like taci:TDSAC_0959 are KEGG genes, often of other species, which seem to stand in for this genome's matching genes.

1. Hydrogen selenide:NADP+ oxidoreductase (rxn32752_c), EC 1.8.1.-, 1.8.1.9
   Selenite + 3 NADPH + 4 H+ <-> Selenide + 3 H2O + 3 NADP  (cytosol)
   Genes: taci:TDSAC_0959 or bprc:D521_1445 or sphz:E3D81_00260 or spg:SpyM3_1395 or mhad:B586_16720

2. methaneselenol:NADP+ oxidoreductase (rxn16213_c), EC 1.8.1.9
   Methylselenic acid + 2 NADPH + 3 H+ <-> Methaneselenol + 2 H2O + 2 NADP  (cytosol)
   Genes: taci:TDSAC_0959 or bprc:D521_1445 or sphz:E3D81_00260 or spg:SpyM3_1395 or mhad:B586_16720

3. ATP:selenate adenylyltransferase (rxn23129_c), EC 2.7.7.4
   Selenate + ATP <-> PPi + Adenylylselenate  (cytosol)
   Genes: bvl:BF3285c1_0489 or gur:Gura_3828 or fer:FNB15_04195 or gao:A2G06_08380 or gdj:Gdia_3126

4. Selenocystathionine L-homocysteine-lyase (deaminating) (rxn03379_c), EC 4.4.1.8
   Selenocystathionine + H2O <-> NH3 + Pyruvate + Selenohomocysteine  (cytosol)
   Genes: spi:MGAS10750_Spy0152 or fia:NA23_01565

5. 5-methyltetrahydropteroyltri-L-glutamate:L-selenohomocysteine Se-methyltransferase (rxn16206_c), EC 2.1.1.13, 2.1.1.14
   5-Methyltetrahydropteroyltri-L-glutamate + Selenohomocysteine <-> Tetrahydropteroyltri-L-glutamate + Selenomethionine  (cytosol)
   Genes: daa:AKL17_2636

Genes: taci:TDSAC_0959, bprc:D521_1445, sphz:E3D81_00260, spg:SpyM3_1395, mhad:B586_16720, bvl:BF3285c1_0489, gur:Gura_3828, fer:FNB15_04195, gao:A2G06_08380, gdj:Gdia_3126, daa:AKL17_2636, spi:MGAS10750_Spy0152, fia:NA23_01565